One subsystem of 2702.190 (emmamglass/Gardnerella_Pangenome), a genome-scale metabolic model of Gardnerella vaginalis: 10 reactions and 13 genes.
The model file names no subsystems; reactions are grouped by the subsystem or pathway that their identifiers have in BiGG, VMH, KEGG or MetaCyc, so a group may be only a fragment of its pathway.
Gene identifiers with a prefix, such as bih:BIP78_1623, appear to be sequence matches in KEGG and can belong to other species.

- Nicotinamide ribonucleotide + H2O ⇌ Phosphate + N-Ribosylnicotinamide in the cytosol. Nicotinamide ribonucleotide phosphohydrolase (EC 3.1.3.5), encoded by bih:BIP78_1623.
- N-Ribosylnicotinamide + H2O → Nicotinamide + beta-D-Ribofuranose + H+ in the cytosol. N-ribosylnicotinamide ribohydrolase (EC 3.2.2.-, 3.2.2.1), encoded by gvg:HMPREF0421_21146 or gvh:HMPREF9231_1032 or tta:Theth_1215.
- H2O + Nicotinamide ⇌ NH3 + Niacin in the cytosol. Nicotinamidase (EC 3.5.1.19, 3.5.1.4), encoded by tep:TepRe1_1603.
- PPi + Nicotinate ribonucleotide ⇌ PRPP + Niacin in the cytosol. Nicotinate Phosphoribosyltransferase (EC 2.4.2.11), encoded by gvh:HMPREF9231_0401 or aaxa:NCTC10138_01451.
- ATP + NAD ⇌ NADP + ADP + H+ in the cytosol. Rxnbwi-19.X (EC 2.7.1.23), encoded by gvg:HMPREF0421_20594.
- ATP + Nicotinamide ribonucleotide ⇌ NAD + PPi in the cytosol. Atp:Nicotinamide-Nucleotide Adenylyltransferase, Nucleus (EC 2.7.7.1, 2.7.7.18), encoded by gvg:HMPREF0421_20862 or gvh:HMPREF9231_0707 or mul:MUL_3692.
- H2O + Nicotinamide ribonucleotide ⇌ NH3 + Nicotinate ribonucleotide in the cytosol. Nicotinamide-D-ribonucleotide amidohydrolase (EC 3.5.1.42), encoded by gvg:HMPREF0421_20869.
- Nicotinate ribonucleotide + H2O → Nicotinate D-ribonucleoside + Phosphate in the cytosol. Nicotinate D-ribonucleotide phosphohydrolase (EC 3.1.3.5), encoded by bih:BIP78_1623.
- ATP + Nicotinate ribonucleotide → PPi + Deamido-NAD in the cytosol. Atp:Nicotinamide-Nucleotide Adenylyltransferase, Nucleus (EC 2.7.7.1, 2.7.7.18), encoded by gvg:HMPREF0421_20862 or gvh:HMPREF9231_0707 or mul:MUL_3692.
- Deamido-NAD + H2O + ATP + L-Glutamine → NAD + PPi + AMP + L-Glutamate + 2 H+ in the cytosol. Nad(+) Synthase (Glutamine-Hydrolysing) (EC 6.3.5.1), encoded by gvg:HMPREF0421_20632.

Genes: gvg:HMPREF0421_20632, gvg:HMPREF0421_21146, gvh:HMPREF9231_1032, tta:Theth_1215, bih:BIP78_1623, gvg:HMPREF0421_20594, tep:TepRe1_1603, gvg:HMPREF0421_20862, gvh:HMPREF9231_0707, mul:MUL_3692, gvg:HMPREF0421_20869, gvh:HMPREF9231_0401, aaxa:NCTC10138_01451

Subsystem: Nicotinate and nicotinamide metabolism